One subsystem of Generated by homology with MetaCyc database (JunGeng/Microbiota-D3), a genome-scale metabolic model of Mitsuokella multacida DSM 20544: 3 reactions and 4 genes.

1. ornithine aminotransferase;ornithine delta-transaminase;ornithine delta-aminotransferase;ornithine-delta-aminotransferase, EC 2.6.1.13
   2-oxoglutarate + L-ornithine ⇌ L-glutamate + L-glutamate-5-semialdehyde  (system)
   Genes: MITSMUL_RS02775 [WP_005839735.1] or MITSMUL_RS06625 [WP_005841132.1]

2. glutamate 5-kinase;gamma-glutamyl kinase, EC 2.7.2.11
   ATP + L-glutamate → ADP + gamma-L-glutamyl 5-phosphate  (system)
   Genes: proB [WP_005842596.1]

3. glutamate-5-semialdehyde dehydrogenase;gamma-glutamyl phosphate reductase, EC 1.2.1.41
   gamma-L-glutamyl 5-phosphate + NADPH + H+ → L-glutamate-5-semialdehyde + NADP+ + phosphate  (system)
   Genes: MITSMUL_RS10675 [WP_005842598.1]

Genes: MITSMUL_RS10675, proB, MITSMUL_RS02775, MITSMUL_RS06625

Subsystem: L-ornithine biosynthesis II